Gut microbiome atlas model msp_0709: beta-Alanine metabolism
Organism: Firmicutes bacterium CAG:341 (metagenomic species pangenome msp_0709)
3 reactions.
The model file names no subsystems; reactions are grouped by the subsystem or pathway that their identifiers have in BiGG, VMH, KEGG or MetaCyc, so a group may be only a fragment of its pathway.

1. L-Lysine:beta-alanine ligase (AMP-forming) (rxn00659), EC 6.3.2.11
   ATP + L-Lysine + beta-Alanine -> PPi + AMP + beta-Alanyl-L-lysine  (cytosol)

2. L-Arginine:beta-alanine ligase (AMP-forming) (rxn00661), EC 6.3.2.11
   ATP + L-Arginine + beta-Alanine -> PPi + AMP + beta-Alanyl-L-arginine  (cytosol)

3. (R)-Pantoate:beta-alanine ligase (AMP-forming) (rxn01791), EC 6.3.2.1
   ATP + beta-Alanine + Pantoate -> PPi + AMP + PAN  (cytosol)